One subsystem of A3R04 (sirno/niche_expansion_data), a genome-scale metabolic model of an organism or community that the file does not name: 14 reactions and 1 gene.
The model file names no subsystems; reactions are grouped by the subsystem or pathway that their identifiers have in BiGG, VMH, KEGG or MetaCyc, so a group may be only a fragment of its pathway.

- Coenzyme A + C10:0-Medium-chain length Polyhydroxyalkanoate. -> (R)-Hydroxydecanoyl-CoA + Medium-chain length Polyhydroxyalkanoate growing. in the cytosol. DPHAPC100, no gene assigned.
- (R)-Hydroxydecanoyl-CoA + Medium-chain length Polyhydroxyalkanoate growing. -> Coenzyme A + C10:0-Medium-chain length Polyhydroxyalkanoate. in the cytosol. PHAPC100, encoded by SEED_fig_6666666_289163_peg_2285.
- (R)-3-Hydroxydodecanoyl-CoA + Medium-chain length Polyhydroxyalkanoate growing. -> Coenzyme A + C12:0-Medium-chain length Polyhydroxyalkanoate. in the cytosol. PHAPC120, encoded by SEED_fig_6666666_289163_peg_2285.
- Coenzyme A + C12:0-Medium-chain length Polyhydroxyalkanoate. -> (R)-3-Hydroxydodecanoyl-CoA + Medium-chain length Polyhydroxyalkanoate growing. in the cytosol. DPHAPC120, no gene assigned.
- (R)-Hydroxydodecanoyl-5-en-CoA + Medium-chain length Polyhydroxyalkanoate growing. -> Coenzyme A + C12:1-Medium-chain length Polyhydroxyalkanoate. in the cytosol. PHAPC121, encoded by SEED_fig_6666666_289163_peg_2285.
- Coenzyme A + C12:1-Medium-chain length Polyhydroxyalkanoate. -> (R)-Hydroxydodecanoyl-5-en-CoA + Medium-chain length Polyhydroxyalkanoate growing. in the cytosol. DPHAPC121, no gene assigned.
- (R)-3-hydroxytetradecanoyl-coa + Medium-chain length Polyhydroxyalkanoate growing. -> Coenzyme A + C14:0-Medium-chain length Polyhydroxyalkanoate. in the cytosol. PHAPC140, encoded by SEED_fig_6666666_289163_peg_2285.
- Coenzyme A + C14:0-Medium-chain length Polyhydroxyalkanoate. -> (R)-3-hydroxytetradecanoyl-coa + Medium-chain length Polyhydroxyalkanoate growing. in the cytosol. DPHAPC140, no gene assigned.
- (R)-3-hydroxy-cis-myristol-7-eoyl-CoA + Medium-chain length Polyhydroxyalkanoate growing. -> Coenzyme A + C14:1-Medium-chain length Polyhydroxyalkanoate. in the cytosol. PHAPC141, encoded by SEED_fig_6666666_289163_peg_2285.
- Coenzyme A + C14:1-Medium-chain length Polyhydroxyalkanoate. -> (R)-3-hydroxy-cis-myristol-7-eoyl-CoA + Medium-chain length Polyhydroxyalkanoate growing. in the cytosol. DPHAPC141, no gene assigned.
- (R)-Hydroxyhexanoyl-CoA + Medium-chain length Polyhydroxyalkanoate growing. -> Coenzyme A + C6:0-Medium-chain length Polyhydroxyalkanoate in the cytosol. PHAPC60, encoded by SEED_fig_6666666_289163_peg_2285.
- Coenzyme A + C6:0-Medium-chain length Polyhydroxyalkanoate -> (R)-Hydroxyhexanoyl-CoA + Medium-chain length Polyhydroxyalkanoate growing. in the cytosol. DPHAPC60, no gene assigned.
- (R)-Hydroxyoctanoyl-CoA + Medium-chain length Polyhydroxyalkanoate growing. -> Coenzyme A + C8:0-Medium-chain length Polyhydroxyalkanoate. in the cytosol. PHAPC80, encoded by SEED_fig_6666666_289163_peg_2285.
- Coenzyme A + C8:0-Medium-chain length Polyhydroxyalkanoate. -> (R)-Hydroxyoctanoyl-CoA + Medium-chain length Polyhydroxyalkanoate growing. in the cytosol. DPHAPC80, no gene assigned.

Subsystem: PHAs Metabolism